One subsystem of EMBL GEMs Corynebacterium ammoniagenes DSM 20306 DSM 20306 9 6, a genome-scale metabolic model of Corynebacterium ammoniagenes DSM 20306 DSM 20306 9 6: 6 reactions and 6 genes.
The model file names no subsystems; reactions are grouped by the subsystem or pathway that their identifiers have in BiGG, VMH, KEGG or MetaCyc, so a group may be only a fragment of its pathway.

1. Malic enzyme (NAD), EC 1.1.1.39
   L-Malate + NAD+ -> CO2 + NADH + Pyruvate  (cytosol)
   Genes: WP_003846698.1

2. Malic enzyme (NADP), EC 1.1.1.40
   L-Malate + NADP+ -> CO2 + NADPH + Pyruvate  (cytosol)
   Genes: WP_003846698.1

3. Inorganic diphosphatase, EC 3.6.1.1
   H2O + Diphosphate -> H+ + 2 Phosphate  (cytosol)
   Genes: WP_003846307.1 or WP_003846321.1 or WP_003847708.1

4. Inorganic triphosphatase, EC 3.6.1.25
   H2O + Inorganic triphosphate -> H+ + Phosphate + Diphosphate  (cytosol)
   Genes: WP_003846307.1

5. Phosphoenolpyruvate carboxylase, EC 4.1.1.31
   CO2 + H2O + Phosphoenolpyruvate -> H+ + Oxaloacetate + Phosphate  (cytosol)
   Genes: WP_003848064.1

6. Phosphoenolpyruvate carboxykinase, EC 4.1.1.49
   ATP + Oxaloacetate -> ADP + CO2 + Phosphoenolpyruvate  (cytosol)
   Genes: WP_003847860.1

Genes: WP_003846698.1, WP_003846307.1, WP_003846321.1, WP_003847708.1, WP_003848064.1, WP_003847860.1

Subsystem: Anaplerotic Reactions